Carbon fixation in photosynthetic organisms in Escherichia coli O6:K15:H31 (strain 536 / UPEC)
Subsystem of Path2Models BMID000000141839, a genome-scale metabolic model of Escherichia coli O6:K15:H31 (strain 536 / UPEC). It holds 20 reactions and 53 genes.
The model assigns no subsystems; reactions are grouped by the KEGG pathway of their KEGG reaction, so a group may be only a fragment of its pathway. Arrows are two-way because the pipeline did not curate directions.

reaction | equation | compartment | EC | gene rule | PMID
MNXR2184_i: D-fructose-1,6-bisphosphate D-glyceraldehyde-3-phosphate-lyase (glycerone-phosphate-forming) | D-fructofuranose 1,6-bisphosphate(4-) ⇌ D-glyceraldehyde 3-phosphate + glycerone phosphate | intracellular | 4.1.2.13 | ECP_2135 or ECP_2914 or ECP_3756 or ECP_3757 or MetaCyc_GIY5_2300_MONOMER or MetaCyc_GIY5_2738_MONOMER or MetaCyc_GIY5_3786_MONOMER or MetaCyc_GIY5_2147_MONOMER or MetaCyc_GIY5_2936_MONOMER | -
MNXR2549_i: D-glyceraldehyde-3-phosphate:NAD+ oxidoreductase (phosphorylating) | H(+) + NADH(2-) + 3-phosphonato-D-glyceroyl phosphate(4-) ⇌ D-glyceraldehyde 3-phosphate + NAD(+) + phosphate | intracellular | 1.2.1.12, 1.2.1.13, 1.2.1.59 | ECP_1421 or ECP_1727 or MetaCyc_GIY5_1430_MONOMER or MetaCyc_GIY5_1734_MONOMER | -
MNXR5115_i: D-glyceraldehyde-3-phosphate aldose-ketose-isomerase | glycerone phosphate ⇌ D-glyceraldehyde 3-phosphate | intracellular | 5.3.1.1 | ECP_4128 or MetaCyc_GIY5_4163_MONOMER | -
MNXR56324_i: Sedoheptulose-7-phosphate:D-glyceraldehyde-3-phosphate glycolaldehyde transferase | sedoheptulose 7-phosphate(2-) + D-glyceraldehyde 3-phosphate ⇌ D-xylulose 5-phosphate(2-) + D-ribose 5-phosphate | intracellular | 2.2.1.1 | ECP_2477 or ECP_2929 or ECP_4029 or MetaCyc_GIY5_2491_MONOMER or MetaCyc_GIY5_2951_MONOMER or MetaCyc_GIY5_4061_MONOMER | -
MNXR55894_i: D-ribose-5-phosphate aldose-ketose-isomerase | D-ribulose 5-phosphate(2-) ⇌ D-ribose 5-phosphate | intracellular | 5.3.1.20, 5.3.1.6 | ECP_2906 or ECP_4333 or MetaCyc_GIY5_2928_MONOMER or MetaCyc_GIY5_4374_MONOMER | -
MNXR4653_i: D-Ribulose-5-phosphate 3-epimerase | D-xylulose 5-phosphate(2-) ⇌ D-ribulose 5-phosphate(2-) | intracellular | 5.1.3.1 | ECP_3471 or MetaCyc_GIY5_3501_MONOMER | -
MNXR8268_i: ATP:D-ribulose-5-phosphate 1-phosphotransferase | H(+) + D-ribulose 1,5-bisphosphate(4-) + ADP ⇌ D-ribulose 5-phosphate(2-) + ATP | intracellular | 2.7.1.19 | ECP_3446 or MetaCyc_GIY5_3476_MONOMER | -
MNXR35646_i: D-Fructose 6-phosphate:D-glyceraldehyde-3-phosphate glycolaldehyde transferase | D-xylulose 5-phosphate(2-) + D-erythrose 4-phosphate(2-) ⇌ D-glyceraldehyde 3-phosphate + beta-D-fructofuranose 6-phosphate(2-) | intracellular | 2.2.1.1 | ECP_2477 or ECP_2929 or ECP_4029 or MetaCyc_GIY5_2491_MONOMER or MetaCyc_GIY5_2951_MONOMER or MetaCyc_GIY5_4061_MONOMER | -
MNXR2550_i: D-glyceraldehyde-3-phosphate:NADP+ oxidoreductase (phosphorylating) | H(+) + 3-phosphonato-D-glyceroyl phosphate(4-) + NADPH ⇌ NADP(+) + D-glyceraldehyde 3-phosphate + phosphate | intracellular | 1.2.1.13, 1.2.1.59 | ECP_1421 or ECP_1727 | -
MNXR3471_i: (S)-Malate:NADP+ oxidoreductase(oxaloacetate-decarboxylating) | CO(2) + pyruvate + NADPH ⇌ NADP(+) + (S)-malate | intracellular | 1.1.1.38, 1.1.1.39, 1.1.1.40, 4.1.1.3 | ECP_2475 or MetaCyc_GIY5_578_MONOMER or MetaCyc_GIY5_3124_MONOMER or MetaCyc_GIY5_4321_MONOMER or MetaCyc_GIY5_2489_MONOMER | -
MNXR3464_i: (S)-malate:NAD+ oxidoreductase | H(+) + NADH(2-) + oxaloacetate ⇌ NAD(+) + (S)-malate | intracellular | 1.1.1.299, 1.1.1.37, 1.1.1.38 | ECP_3319 or MetaCyc_GIY5_3343_MONOMER | -
MNXR3470_i: (S)-malate:NAD+ oxidoreductase (decarboxylating) | NAD(+) + (S)-malate ⇌ NADH(2-) + CO(2) + pyruvate | intracellular | 1.1.1.38, 1.1.1.39, 1.1.1.40, 4.1.1.3 | ECP_1481 or ECP_2475 or MetaCyc_GIY5_578_MONOMER or MetaCyc_GIY5_3124_MONOMER or MetaCyc_GIY5_4321_MONOMER or MetaCyc_GIY5_1488_MONOMER | -
MNXR4383_i: ATP:oxaloacetate carboxy-lyase (transphosphorylating;phosphoenolpyruvate-forming) | CO(2) + ADP + phosphoenolpyruvate ⇌ ATP + oxaloacetate | intracellular | 4.1.1.49 | ECP_3489 or ECP_4169 or MetaCyc_GIY5_3519_MONOMER | -
MNXR32641_i: L-Aspartate:2-oxoglutarate aminotransferase | oxaloacetate + L-glutamate ⇌ 2-oxoglutarate + L-aspartate(1-) | intracellular | 2.6.1.1 | ECP_0939 or ECP_2329 or MetaCyc_GIY5_2341_MONOMER or MetaCyc_GIY5_4314_MONOMER | -
MNXR32635_i: L-Alanine:2-oxoglutarate aminotransferase | pyruvate + L-glutamate ⇌ 2-oxoglutarate + L-alanine zwitterion | intracellular | 2.6.1.2 | ECP_2329 or ECP_0939 or MetaCyc_GIY5_2341_MONOMER | -
MNXR4381_i: phosphate:oxaloacetate carboxy-lyase (adding phosphate;phosphoenolpyruvate-forming) | H(+) + oxaloacetate + phosphate ⇌ CO(2) + H2O + phosphoenolpyruvate | intracellular | 4.1.1.31 | ECP_4169 or ECP_3489 | -
MNXR3468_i: (S)-malate:NADP+ oxidoreductase | H(+) + oxaloacetate + NADPH ⇌ NADP(+) + (S)-malate | intracellular | 1.1.1.299, 1.1.1.82 | ECP_3319 or MetaCyc_GIY5_578_MONOMER or MetaCyc_GIY5_3124_MONOMER or MetaCyc_GIY5_4321_MONOMER | -
MNXR39683_i: D-Fructose-1,6-bisphosphate 1-phosphohydrolase | H2O + D-fructofuranose 1,6-bisphosphate(4-) ⇌ beta-D-fructofuranose 6-phosphate(2-) + phosphate | intracellular | 3.1.3.11 | ECP_4134 or ECP_4481 or ECP_1670 or ECP_4125 or MetaCyc_GIY5_4169_MONOMER or MetaCyc_GIY5_4523_MONOMER | -
MNXR2186_i: Sedoheptulose 1,7-bisphosphate D-glyceraldehyde-3-phosphate-lyase | D-erythrose 4-phosphate(2-) + glycerone phosphate ⇌ sedoheptulose 1,7-bisphosphate(4-) | intracellular | 4.1.2.-, 4.1.2.13 | ECP_2135 or ECP_2914 or ECP_3756 or ECP_3757 | -
MNXR4189_i: ATP:3-phospho-D-glycerate 1-phosphotransferase | 3-phosphonato-D-glyceroyl phosphate(4-) + ADP ⇌ 3-phospho-D-glycerate + ATP | intracellular | 2.7.2.3 | ECP_2915 or MetaCyc_GIY5_2937_MONOMER | -

Genes: ECP_2135, ECP_2914, ECP_3756, ECP_3757, MetaCyc_GIY5_2300_MONOMER, MetaCyc_GIY5_2738_MONOMER, MetaCyc_GIY5_3786_MONOMER, MetaCyc_GIY5_2147_MONOMER, MetaCyc_GIY5_2936_MONOMER, ECP_1421, ECP_1727, MetaCyc_GIY5_1430_MONOMER, MetaCyc_GIY5_1734_MONOMER, ECP_4128, MetaCyc_GIY5_4163_MONOMER, ECP_4134, ECP_4481, ECP_1670, ECP_4125, MetaCyc_GIY5_4169_MONOMER, MetaCyc_GIY5_4523_MONOMER, ECP_2915, MetaCyc_GIY5_2937_MONOMER, ECP_3489, ECP_4169, MetaCyc_GIY5_3519_MONOMER, ECP_3319, MetaCyc_GIY5_3343_MONOMER, ECP_2477, ECP_2929, ECP_4029, MetaCyc_GIY5_2491_MONOMER, MetaCyc_GIY5_2951_MONOMER, MetaCyc_GIY5_4061_MONOMER, ECP_2906, ECP_4333, MetaCyc_GIY5_2928_MONOMER, MetaCyc_GIY5_4374_MONOMER, ECP_3471, MetaCyc_GIY5_3501_MONOMER, ECP_0939, ECP_2329, MetaCyc_GIY5_2341_MONOMER, MetaCyc_GIY5_4314_MONOMER, ECP_1481, ECP_2475, MetaCyc_GIY5_578_MONOMER, MetaCyc_GIY5_3124_MONOMER, MetaCyc_GIY5_4321_MONOMER, MetaCyc_GIY5_1488_MONOMER, MetaCyc_GIY5_2489_MONOMER, ECP_3446, MetaCyc_GIY5_3476_MONOMER